Glycerolipid metabolism in Lacticaseibacillus paracasei subsp. paracasei Lpp225
Subsystem of Lactobacillus paracasei subsp. paracasei Lpp225 (Tjmoutinho/Lactobacillus), a genome-scale metabolic model of Lacticaseibacillus paracasei subsp. paracasei Lpp225. It holds 3 reactions and 7 genes.
The model file names no subsystems; reactions are grouped by the subsystem or pathway that their identifiers have in BiGG, VMH, KEGG or MetaCyc, so a group may be only a fragment of its pathway.

reaction | equation | compartment | EC | gene rule | PMID
rxn00762_c: glycerol:NAD+ 2-oxidoreductase | NAD + Glycerol ⇌ NADH + H+ + Glycerone | cytosol | 1.1.1.6 | 1256225_._3_._peg_._1112 or 1256225_._3_._peg_._1112 | -
rxn00615_c: ATP:glycerol 3-phosphotransferase | ATP + Glycerol ⇌ ADP + H+ + Glycerol-3-phosphate | cytosol | 2.7.1.30 | 1256225_._3_._peg_._1224 or 1256225_._3_._peg_._1722 or 1256225_._3_._peg_._458 or 1256225_._3_._peg_._461 | -
rxn00763_c: Glycerol:NAD+ oxidoreductase | NAD + Glycerol ⇌ NADH + H+ + D-Glyceraldehyde | cytosol | 1.1.1.-, 1.1.1.1, 1.1.1.21 | 1256225_._3_._peg_._2607 or 1256225_._3_._peg_._989 | -

Genes: 1256225_._3_._peg_._1112, 1256225_._3_._peg_._1224, 1256225_._3_._peg_._1722, 1256225_._3_._peg_._458, 1256225_._3_._peg_._461, 1256225_._3_._peg_._2607, 1256225_._3_._peg_._989